One subsystem of Lactobacillus rhamnosus LMS2-1 (Tjmoutinho/Lactobacillus), a genome-scale metabolic model of Lacticaseibacillus rhamnosus: 3 reactions and 3 genes.
The model file names no subsystems; reactions are grouped by the subsystem or pathway that their identifiers have in BiGG, VMH, KEGG or MetaCyc, so a group may be only a fragment of its pathway.

1. (R)-Acetoin racemase, EC 5.1.2.4
   ACTN ⇌ (S)-Acetoin  (cytosol)
   Genes: 525361_._3_._peg_._605

2. rxn02527, EC 1.1.1.-
   NADH + H+ + Butanal ⇌ NAD + n-Butanol  (cytosol)
   Genes: 525361_._3_._peg_._2328

3. Acetoacetate:CoA ligase (AMP-forming), EC 6.2.1.16
   ATP + CoA + Acetoacetate → PPi + AMP + H+ + Acetoacetyl-CoA  (cytosol)
   Genes: 525361_._3_._peg_._2577

Genes: 525361_._3_._peg_._605, 525361_._3_._peg_._2328, 525361_._3_._peg_._2577

Subsystem: Butanoate metabolism